PWY-8440 in an organism or community that the file does not name
Subsystem of SRR22360830_bin.16 (ParkinsonLab/Chicken_microbiome), a genome-scale metabolic model of an organism or community that the file does not name. It holds 5 reactions and 3 genes.

1. 1,2-Ethanediol:NAD+ oxidoreductase, EC 1.1.1.77
   NAD + 1,2-Ethanediol <-> H+ + NADH + Glycolaldehyde  (cytosol)
   Genes: k141_100661_2458_1319 or k141_47954_1891_716

2. Propane-1,2-diol:NAD+ oxidoreductase, EC 1.1.1.77
   NAD + 1,2-Propanediol <-> H+ + NADH + L-Lactaldehyde  (cytosol)
   Genes: k141_100661_2458_1319 or k141_47954_1891_716

3. L-Fuculose-1-phosphate lactaldehyde-lyase, EC 4.1.2.17
   L-Fuculose1-phosphate <-> Glycerone-phosphate + L-Lactaldehyde  (cytosol)
   Genes: k141_104465_1410_772

4. (S)-Propane-1,2-diol:NAD+ oxidoreductase, EC 1.1.1.77
   NAD + (2S)-propane-1,2-diol <-> H+ + NADH + L-Lactaldehyde  (cytosol)
   Genes: k141_100661_2458_1319 or k141_47954_1891_716

5. (R)-Propane-1,2-diol:NAD+ oxidoreductase, EC 1.1.1.77
   NAD + (R)-1,2-Propanediol <-> H+ + NADH + D-Lactaldehyde  (cytosol)
   Genes: k141_100661_2458_1319 or k141_47954_1891_716